A KEGG organism pathway
Organism: Streptomyces rutgersensis (Prokaryotes > Bacteria > Actinomycetota > Streptomyces)
The steps and any description are KEGG's general ones. This genome's genes are matched to them by orthology.

## Reaction sequence 1
1. D-Fructose 6-phosphate => D-Glucosamine 6-phosphate. L-Glutamine + D-Fructose 6-phosphate <=> L-Glutamate + D-Glucosamine 6-phosphate (R00768, EC 2.6.1.16). Catalysed by glutamine---fructose-6-phosphate transaminase (isomerizing): glmS (F0345_08990), glmS (F0345_10600).
2. D-Glucosamine 6-phosphate => alpha-D-Glucosamine 1-phosphate. alpha-D-Glucosamine 1-phosphate <=> D-Glucosamine 6-phosphate (R02060, EC 5.4.2.10). Catalysed by phosphoglucosamine mutase: F0345_10625.
3. alpha-D-Glucosamine 1-phosphate => N-Acetyl-alpha-D-glucosamine 1-phosphate. Acetyl-CoA + alpha-D-Glucosamine 1-phosphate <=> CoA + N-Acetyl-alpha-D-glucosamine 1-phosphate (R05332, EC 2.3.1.157). Catalysed by bifunctional UDP-N-acetylglucosamine pyrophosphorylase / glucosamine-1-phosphate N-acetyltransferase: glmU (F0345_17965).
4. N-Acetyl-alpha-D-glucosamine 1-phosphate => UDP-N-acetyl-alpha-D-glucosamine. UTP + N-Acetyl-alpha-D-glucosamine 1-phosphate <=> Diphosphate + UDP-N-acetyl-alpha-D-glucosamine (R00416, EC 2.7.7.23). Catalysed by bifunctional UDP-N-acetylglucosamine pyrophosphorylase / glucosamine-1-phosphate N-acetyltransferase: glmU.
5. UDP-N-acetyl-alpha-D-glucosamine => UDP-N-acetyl-3-(1-carboxyvinyl)-D-glucosamine. Phosphoenolpyruvate + UDP-N-acetyl-alpha-D-glucosamine <=> UDP-N-acetyl-3-(1-carboxyvinyl)-D-glucosamine + Orthophosphate (R00660, EC 2.5.1.7). Catalysed by UDP-N-acetylglucosamine 1-carboxyvinyltransferase: murA (F0345_19000), F0345_23755.
6. UDP-N-acetyl-3-(1-carboxyvinyl)-D-glucosamine => UDP-N-acetylmuramate. UDP-N-acetylmuramate + NAD+ <=> UDP-N-acetyl-3-(1-carboxyvinyl)-D-glucosamine + NADH + H+ (R03191, EC 1.3.1.98). Catalysed by UDP-N-acetylmuramate dehydrogenase: F0345_10930. Alternatively: UDP-N-acetylmuramate + NADP+ <=> UDP-N-acetyl-3-(1-carboxyvinyl)-D-glucosamine + NADPH + H+ (R03192, EC 1.3.1.98). Catalysed by UDP-N-acetylmuramate dehydrogenase: F0345_10930.

## Reaction sequence 2
1. D-Fructose 6-phosphate <=> D-Mannose 6-phosphate. D-Mannose 6-phosphate <=> D-Fructose 6-phosphate (R00772, EC 5.3.1.8). Catalysed by mannose-6-phosphate isomerase: manA (F0345_18685).
2. D-Mannose 6-phosphate <=> D-Mannose 1-phosphate (R01818, EC 5.4.2.8). Catalysed by phosphomannomutase: F0345_09680, F0345_18670; mannose-1-phosphate guanylyltransferase / phosphomannomutase: F0345_03010.
3. D-Mannose 1-phosphate => GDP-mannose. GTP + D-Mannose 1-phosphate <=> Diphosphate + GDP-mannose (R00885, EC 2.7.7.13). Catalysed by mannose-1-phosphate guanylyltransferase: F0345_18610; mannose-1-phosphate guanylyltransferase / phosphomannomutase: F0345_03010.
4. GDP-mannose => GDP-4-dehydro-6-deoxy-D-mannose. GDP-mannose <=> GDP-4-dehydro-6-deoxy-D-mannose + H2O (R00888, EC 4.2.1.47). Catalysed by GDPmannose 4,6-dehydratase: F0345_01415.
5. GDP-4-dehydro-6-deoxy-D-mannose => GDP-4-amino-4,6-dideoxy-alpha-D-mannose. GDP-4-amino-4,6-dideoxy-alpha-D-mannose + 2-Oxoglutarate <=> GDP-4-dehydro-6-deoxy-D-mannose + L-Glutamate (R10460, EC 2.6.1.102). Catalysed by perosamine synthetase: F0345_01345.

## Reaction sequence 3
1. alpha-D-Glucose => alpha-D-Glucose 6-phosphate. ATP + alpha-D-Glucose <=> ADP + alpha-D-Glucose 6-phosphate (R01786, EC 2.7.1.2). Catalysed by glucokinase: F0345_01795, F0345_06330, F0345_16325, F0345_24730, F0345_26720. Alternatively: Polyphosphate + alpha-D-Glucose <=> Polyphosphate + alpha-D-Glucose 6-phosphate (R02189, EC 2.7.1.63). Catalysed by polyphosphate glucokinase: F0345_09115.
2. alpha-D-Glucose 6-phosphate => D-Glucose 1-phosphate. D-Glucose 1-phosphate <=> alpha-D-Glucose 6-phosphate (R00959, EC 5.4.2.2). Catalysed by phosphoglucomutase: F0345_02500.
3. D-Glucose 1-phosphate => UDP-glucose. UTP + D-Glucose 1-phosphate <=> Diphosphate + UDP-glucose (R00289, EC 2.7.7.9). Catalysed by UTP--glucose-1-phosphate uridylyltransferase: galU (F0345_17560).

## Reaction sequence 4
1. alpha-D-Galactose => alpha-D-Galactose 1-phosphate. ATP + alpha-D-Galactose <=> ADP + alpha-D-Galactose 1-phosphate (R01092, EC 2.7.1.6). Catalysed by galactokinase: galK (F0345_17900).
2. alpha-D-Galactose 1-phosphate => UDP-alpha-D-galactose. UDP-glucose + alpha-D-Galactose 1-phosphate <=> D-Glucose 1-phosphate + UDP-alpha-D-galactose (R00955, EC 2.7.7.12). Catalysed by UDPglucose--hexose-1-phosphate uridylyltransferase: galT (F0345_17890).

## Reaction sequence 5 (genes listed for only part of it)
1. Sedoheptulose 7-phosphate => D-glycero-beta-D-manno-Heptose 7-phosphate. Reaction R05645. No gene is listed for this step.
2. D-glycero-beta-D-manno-Heptose 7-phosphate => D-glycero-beta-D-manno-Heptose 1,7-bisphosphate. ATP + D-glycero-beta-D-manno-Heptose 7-phosphate <=> ADP + D-glycero-beta-D-manno-Heptose 1,7-bisphosphate (R05646, EC 2.7.1.167). Catalysed by D-beta-D-heptose 7-phosphate kinase / D-beta-D-heptose 1-phosphate adenosyltransferase: rfaE2 (F0345_26095).
3. D-glycero-beta-D-manno-Heptose 1,7-bisphosphate => D-glycero-beta-D-manno-Heptose 1-phosphate. D-glycero-beta-D-manno-Heptose 1,7-bisphosphate + H2O <=> D-glycero-beta-D-manno-Heptose 1-phosphate + Orthophosphate (R05647, EC 3.1.3.82). Catalysed by D-glycero-D-manno-heptose 1,7-bisphosphate phosphatase: F0345_26120.
4. D-glycero-beta-D-manno-Heptose 1-phosphate => ADP-D-glycero-beta-D-manno-heptose. ATP + D-glycero-beta-D-manno-Heptose 1-phosphate <=> Diphosphate + ADP-D-glycero-beta-D-manno-heptose (R05644, EC 2.7.7.70). Catalysed by D-beta-D-heptose 7-phosphate kinase / D-beta-D-heptose 1-phosphate adenosyltransferase: rfaE2; D-glycero-beta-D-manno-heptose 1-phosphate adenylyltransferase: F0345_02475.
5. ADP-D-glycero-beta-D-manno-heptose => ADP-L-glycero-beta-D-manno-heptose. Reaction R05176. No gene is listed for this step.

## Reaction sequence 6 (genes listed for only part of it)
1. dTDP-4-oxo-6-deoxy-D-glucose => dTDP-3,4-dioxo-2,6-dideoxy-D-glucose. dTDP-4-oxo-6-deoxy-D-glucose <=> dTDP-3,4-dioxo-2,6-dideoxy-D-glucose + H2O (R05518, EC 4.2.1.159). Catalysed by dTDP-4-dehydro-6-deoxy-alpha-D-glucopyranose 2,3-dehydratase: F0345_27430.
2. dTDP-3,4-dioxo-2,6-dideoxy-D-glucose => dTDP-3-amino-2,3,6-trideoxy-4-keto-D-glucose. dTDP-3,4-dioxo-2,6-dideoxy-D-glucose + L-Glutamate <=> dTDP-3-amino-2,3,6-trideoxy-4-keto-D-glucose + 2-Oxoglutarate (R06631, EC 2.6.1.-). Catalysed by dTDP-3-amino-2,3,6-trideoxy-4-keto-D-glucose/dTDP-3-amino-3,4,6-trideoxy-alpha-D-glucose/dTDP-2,6-dideoxy-D-kanosamine transaminase: F0345_27610.
3. dTDP-3-amino-2,3,6-trideoxy-4-keto-D-glucose => dTDP-3-N,N-dimethylamino-2,3,6-trideoxy-4-keto-D-glucose. Reaction R11045. No gene is listed for this step.
4. dTDP-3-N,N-dimethylamino-2,3,6-trideoxy-4-keto-D-glucose <=> dTDP-3-N,N-dimethylamino-4-oxo-2,3,6-trideoxy-L-allose (R11046, EC 5.1.3.-). Catalysed by 5-epimerase: F0345_27605.
5. dTDP-3-N,N-dimethylamino-4-oxo-2,3,6-trideoxy-L-allose => dTDP-L-megosamine. Reaction R11047. No gene is listed for this step.

## Reaction sequence 7 (genes listed for only part of it)
1. D-Glucose 1-phosphate => dTDP-glucose. dTTP + D-Glucose 1-phosphate <=> Diphosphate + dTDP-glucose (R02328, EC 2.7.7.24). Catalysed by glucose-1-phosphate thymidylyltransferase: rfbA (F0345_27445).
2. dTDP-glucose => dTDP-4-oxo-6-deoxy-D-glucose. dTDP-glucose <=> dTDP-4-oxo-6-deoxy-D-glucose + H2O (R06513, EC 4.2.1.46). Catalysed by dTDP-glucose 4,6-dehydratase: F0345_26135, rfbB (F0345_27435).
3. dTDP-4-oxo-6-deoxy-D-glucose => dTDP-4-dehydro-beta-L-rhamnose. Reaction R06514. No gene is listed for this step.
4. dTDP-4-dehydro-beta-L-rhamnose => dTDP-L-rhamnose. Reaction R02777. No gene is listed for this step.

## Further reactions
  N-Acetyl-D-mannosamine 6-phosphate => N-Acetylneuraminate 9-phosphate. N-Acetylneuraminate 9-phosphate + Orthophosphate <=> N-Acetyl-D-mannosamine 6-phosphate + Phosphoenolpyruvate + H2O (R04435, EC 2.5.1.56). Catalysed by N-acetylneuraminate synthase: F0345_09840.
  dTDP-3-methyl-4-oxo-2,6-dideoxy-D-glucose <=> dTDP-3-methyl-4-oxo-2,6-dideoxy-L-allose (R08934, EC 5.1.3.-). Catalysed by 5-epimerase: F0345_27605.
  dTDP-4-oxo-2,6-dideoxy-D-allose <=> dTDP-4-oxo-2,6-dideoxy-L-mannose (R06433, EC 5.1.3.-). Catalysed by 5-epimerase: F0345_27605.
  UDP-N-acetyl-alpha-D-glucosamine => UDP-N-acetyl-2-amino-2-deoxy-D-glucuronate. UDP-N-acetyl-alpha-D-glucosamine + 2 NAD+ + H2O <=> UDP-N-acetyl-2-amino-2-deoxy-D-glucuronate + 2 NADH + 2 H+ (R00421, EC 1.1.1.136). Catalysed by UDP-N-acetyl-D-glucosamine dehydrogenase: F0345_10415.
  dTDP-3-oxo-4,6-dideoxy-D-glucose => dTDP-3-amino-3,4,6-trideoxy-D-glucose. dTDP-3-oxo-4,6-dideoxy-D-glucose + L-Glutamate <=> dTDP-3-amino-3,4,6-trideoxy-D-glucose + 2-Oxoglutarate (R06426, EC 2.6.1.106). Catalysed by dTDP-3-amino-2,3,6-trideoxy-4-keto-D-glucose/dTDP-3-amino-3,4,6-trideoxy-alpha-D-glucose/dTDP-2,6-dideoxy-D-kanosamine transaminase: F0345_27610.
  dTDP-3-oxo-2,6-dideoxy-D-glucose <=> dTDP-2,6-dideoxy-D-kanosamine (R08928). Catalysed by dTDP-3-amino-2,3,6-trideoxy-4-keto-D-glucose/dTDP-3-amino-3,4,6-trideoxy-alpha-D-glucose/dTDP-2,6-dideoxy-D-kanosamine transaminase: F0345_27610.
  D-glycero-alpha-D-manno-Heptose 1,7-bisphosphate => D-glycero-alpha-D-manno-Heptose 1-phosphate. D-glycero-alpha-D-manno-Heptose 1,7-bisphosphate + H2O <=> D-glycero-alpha-D-manno-Heptose 1-phosphate + Orthophosphate (R09771, EC 3.1.3.83). Catalysed by D-glycero-D-manno-heptose 1,7-bisphosphate phosphatase: F0345_26120.
  N-Acetyl-D-mannosamine => N-Acetylneuraminate. N-Acetylneuraminate + Orthophosphate <=> N-Acetyl-D-mannosamine + Phosphoenolpyruvate + H2O (R01804, EC 2.5.1.56). Catalysed by N-acetylneuraminate synthase: F0345_09840.
  UDP-glucose => UDP-glucuronate. UDP-glucose + H2O + 2 NAD+ <=> UDP-glucuronate + 2 NADH + 2 H+ (R00286, EC 1.1.1.22). Catalysed by UDPglucose 6-dehydrogenase: F0345_18550.
  UDP-glucose <=> UDP-alpha-D-galactose (R00291, EC 5.1.3.2). Catalysed by UDP-glucose 4-epimerase: F0345_11690, galE (F0345_17895), galE (F0345_18820).
  dTDP-3-amino-2,3,6-trideoxy-C-methyl-D-erythro-hexopyranos-4-ulose <=> dTDP-L-4-oxovancosamine (R06628, EC 5.1.3.-). Catalysed by 5-epimerase: F0345_27605.
  dTDP-3-amino-2,3,6-trideoxy-4-keto-D-glucose <=> dTDP-3-amino-4-oxo-2,3,6-trideoxy-L-allose (R11138). Catalysed by 5-epimerase: F0345_27605.
  alpha-D-Glucose 6-phosphate <=> D-Fructose 6-phosphate (R13199, EC 5.3.1.9). Catalysed by glucose-6-phosphate isomerase: F0345_05490.
  D-Fructose => D-Fructose 6-phosphate. ATP + D-Fructose <=> ADP + D-Fructose 6-phosphate (R00760, EC 2.7.1.4). Catalysed by fructokinase: F0345_01015, F0345_24535.

This pathway is Biosynthesis of nucleotide sugars - Streptomyces rutgersensis.
KEGG pathway srug01250
Class: Pathway map

## Modules complete in this genome
  UDP-Glc biosynthesis, Glc => UDP-Glc (M00549)
  UDP-Gal biosynthesis, Gal => UDP-Gal (M00554)
  UDP-GlcNAc biosynthesis, prokaryotes, Fru-6P => UDP-GlcNAc (M00909)
  UDP-MurNAc biosynthesis, Fru-6P => UDP-MurNAc (M00995)
  GDP-D-Rha4N biosynthesis, Fru-6P => GDP-D-Rha4N (M01006)
  GDP-Man biosynthesis, Fru-6P => GDP-Man (M01000)
